ubiquinol-9 biosynthesis (eukaryotic) in Malus domestica
Subsystem of Malus_domestica_SEED_model (dengxiao01/model_contorl), a genome-scale metabolic model of Malus domestica. It holds 3 reactions and 1 gene.
The model file names no subsystems; reactions are grouped by the subsystem or pathway that their identifiers have in BiGG, VMH, KEGG or MetaCyc, so a group may be only a fragment of its pathway.

1. RXN-9278, EC 1.14.13.-
   NADPH + O2 + H+ + Nonaprenyl-4-hydroxybenzoate -> H2O + NADP + 3,4-dihydroxy-5-all-trans-nonaprenylbenzoate  (mitochondria_0)
   Genes: MDP0000154720

2. 3-nonaprenyl-4,5-dihydroxybenzoate methyltransferase, EC 2.1.1.114
   S-Adenosyl-L-methionine + 3,4-dihydroxy-5-all-trans-nonaprenylbenzoate <-> S-Adenosyl-homocysteine + H+ + 3-(3,7,11,15,19,23-nonamethyltetracosa-2,6,10,14,18,22-hexaenyl) -4-hydroxy-5-methoxy-benzoic acid  (mitochondria_0)
   Genes: unknown gene

3. RXN-9284, EC 4.1.1.-
   H+ + 3-(3,7,11,15,19,23-nonamethyltetracosa-2,6,10,14,18,22-hexaenyl) -4-hydroxy-5-methoxy-benzoic acid -> CO2 + 2-methoxy-6-(all-trans-nonaprenyl)phenol  (mitochondria_0)
   Genes: unknown gene